# Cardiolipin Biosynthesis CL(15:0/16:1(11Z)/18:1(9Z)/23:1(9Z)) (PW011776)

Organism: Saccharomyces cerevisiae S288C
Source: YMDB

## Proteins
Probable 1-acyl-sn-glycerol-3-phosphate acyltransferase (SLC1, YDL052C, P33333); Glycerol-3-phosphate O-acyltransferase 1 (GPT1, YBL011W, P32784); Glycerol-3-phosphate O-acyltransferase 2 (GPT2, YKR067W, P36148); Lysophospholipid acyltransferase (ALE1, YOR175C, Q08548); CDP-diacylglycerol--glycerol-3-phosphate 3-phosphatidyltransferase (PGS1, YCL004W, P25578); Phosphatidate cytidylyltransferase (CDS1, YBR029C, P38221); Cardiolipin synthase (CRD1, YDL142C, Q07560); Lipase 5 (TGL5, YOR081C, Q12043); Lipase 4 (TGL4, YKR089C, P36165); Phosphatidylglycerophosphatase GEP4, mitochondrial (GEP4, YHR100C, P38812); Taz1p (N1NWI7); Cld1p (N1P9W4); Mitochondrial distribution and morphology protein 35 (MDM35, YKL053C-A, O60200); Mitochondrial distribution and morphology protein 10 (MDM10, YAL010C, P18409); Maintenance of mitochondrial morphology protein 1 (MMM1, YLL006W, P41800); Mitochondrial distribution and morphology protein 34 (MDM34, YGL219C, P53083); Phosphatidate cytidylyltransferase, mitochondrial (TAM41, YGR046W, P53230); Protein UPS1, mitochondrial (UPS1, YLR193C, Q05776); Lysophosphatidic acid:oleoyl-CoA acyltransferase 1 (LOA1, YPR139C, Q06508); Mitochondrial distribution and morphology protein 12 (MDM12, YOL009C, Q92328)

## Metabolites
Coenzyme A; Glycerol 3-phosphate; Pyrophosphate; LPA(16:0/0:0); Cytidine triphosphate; Palmityl-CoA; Dihydroxyacetone phosphate; Cytidine monophosphate; NADPH; NADP; hexadec-2-enoyl-CoA; palmitoyl-CoA; hydron; water; phosphate; PA(16:0/16:1(9Z)); CL(15:0/16:1(11Z)/18:1(9Z)/23:1(9Z)); 1-MLCL(0:0/16:0/16:0/16:0); 2-MLCL(16:0/16:0/16:0/0:0); CDP-DG(15:0/16:1(11Z)); CDP-DG(18:1(9Z)/23:1(9Z)); PA(15:0/16:1(11Z)); PGP(15:0/16:1(11Z)); PG(15:0/16:1(11Z)); Glycerone phosphate

## Reactions of these enzymes among the pathway's metabolites
1. PA(15:0/16:1(11Z)) + Hydrogen Ion + Cytidine triphosphate => Pyrophosphate + CDP-DG(15:0/16:1(11Z)); enzyme: Phosphatidate cytidylyltransferase (CDS1), Phosphatidate cytidylyltransferase, mitochondrial (TAM41)
2. CDP-DG(15:0/16:1(11Z)) + Glycerol 3-phosphate => PGP(15:0/16:1(11Z)) + Hydrogen Ion + Cytidine monophosphate; enzyme: CDP-diacylglycerol--glycerol-3-phosphate 3-phosphatidyltransferase (PGS1)
3. PGP(15:0/16:1(11Z)) + Water => Phosphate + PG(15:0/16:1(11Z)); enzyme: Phosphatidylglycerophosphatase GEP4, mitochondrial (GEP4)
4. PG(15:0/16:1(11Z)) + CDP-DG(18:1(9Z)/23:1(9Z)) => Cytidine monophosphate + Hydrogen Ion + CL(15:0/16:1(11Z)/18:1(9Z)/23:1(9Z)); enzyme: Cardiolipin synthase (CRD1)
5. CL(15:0/16:1(11Z)/18:1(9Z)/23:1(9Z)) => 1-MLCL(0:0/16:0/16:0/16:0); enzyme: Cld1p (N1P9W4)
6. 2-MLCL(16:0/16:0/16:0/0:0) => CL(15:0/16:1(11Z)/18:1(9Z)/23:1(9Z)); enzyme: Taz1p (N1NWI7)